One subsystem of Gut microbiome atlas model msp_0015, a genome-scale metabolic model of Roseburia faecis (metagenomic species pangenome msp_0015): 12 reactions.
The model file names no subsystems; reactions are grouped by the subsystem or pathway that their identifiers have in BiGG, VMH, KEGG or MetaCyc, so a group may be only a fragment of its pathway.

1. Malonyl-CoA:pyruvate carboxyltransferase, EC 2.1.3.1
   Pyruvate + Malonyl-CoA ⇌ Acetyl-CoA + Oxaloacetate  (cytosol)

2. 2-Hydroxybutyrate:NAD+ oxidoreductase, EC 1.1.1.27
   NADH + H+ + 2-Oxobutyrate → NAD + 2-Hydroxybutyrate  (cytosol)

3. Glycerone-phosphate phospho-lyase, EC 4.2.3.3
   Glycerone-phosphate → Phosphate + H+ + 2-Oxopropanal  (cytosol)

4. Propane-1,2-diol:NAD+ oxidoreductase, EC 1.1.1.77
   NADH + H+ + L-Lactaldehyde → NAD + 1,2-Propanediol  (cytosol)

5. Propane-1,2-diol hydro-lyase, EC 4.2.1.28
   1,2-Propanediol → H2O + Propanal  (cytosol)

6. Propane-1,3-diol:NAD+ 1-oxidoreductase, EC 1.1.1.202
   NADH + H+ + Propanal → NAD + Optal  (cytosol)

7. Lactoyl-CoA hydro-lyase, EC 4.2.1.54
   Lactoyl-CoA ⇌ H2O + Acrylyl-CoA  (cytosol)

8. Propanoyl-CoA:(acceptor) 2,3-oxidoreductase, EC 1.3.99.3
   Propionyl-CoA + Electron-transferring flavoprotein ⇌ Acrylyl-CoA + Reduced electron-transferring flavoprotein  (cytosol)

9. Acetyl-CoA:formate C-acetyltransferase, EC 2.3.1.54
   CoA + 2-Oxobutyrate → Formate + Propionyl-CoA  (cytosol)

10. acetyl-CoA:phosphate acetyltransferase, EC 2.3.1.8
   Phosphate + H+ + Propionyl-CoA ⇌ CoA + Propionyl phosphate  (cytosol)

11. ATP:acetate phosphotransferase, EC 2.7.2.1, 2.7.2.15
   ADP + Propionyl phosphate → ATP + H+ + Propionate  (cytosol)

12. 2-oxobutanoate:ferredoxin 2-oxidoreductase (CoA-propanoylating), EC 1.2.7.1, 1.2.7.2
   CoA + 2-Oxobutyrate + 2 Oxidizedferredoxin ⇌ CO2 + 2 H+ + Propionyl-CoA + 2 Reducedferredoxin  (cytosol)

Subsystem: Propanoate metabolism